A KEGG organism pathway
Organism: Acetobacter pasteurianus 386B (Prokaryotes > Bacteria > Alphaproteobacteria > Acetobacter)
Derived from the reference map by orthology, which does not show that the pathway is active here.

[Reaction sequence 1 (genes listed for only part of it)]
1. L-Glutamate => 4-Aminobutanoate. Reaction R00261. No gene is listed for this step.
2. 4-Aminobutanoate <=> Succinate semialdehyde. 4-Aminobutanoate + 2-Oxoglutarate <=> Succinate semialdehyde + L-Glutamate (R01648, EC 2.6.1.19). Catalysed by 4-aminobutyrate aminotransferase / (S)-3-amino-2-methylpropionate transaminase / 5-aminovalerate transaminase: gabT (APA386B_1344).
3. Succinate semialdehyde => Succinate. Succinate semialdehyde + NAD+ + H2O <=> Succinate + NADH + H+ (R00713, EC 1.2.1.16). Catalysed by succinate-semialdehyde dehydrogenase / glutarate-semialdehyde dehydrogenase: APA386B_151, attK (APA386B_921), gabD (APA386B_1506), APA386B_1099. Alternatively: Succinate semialdehyde + NADP+ + H2O <=> Succinate + NADPH + H+ (R00714, EC 1.2.1.16, 1.2.1.79). Catalysed by succinate-semialdehyde dehydrogenase / glutarate-semialdehyde dehydrogenase: APA386B_151, attK, gabD, APA386B_1099.

[Further reactions]
- Succinate <=> Fumarate. Quinone + Succinate <=> Hydroquinone + Fumarate (R02164, EC 1.3.5.1). Catalysed by succinate dehydrogenase flavoprotein subunit: sdhA (APA386B_1515); succinate dehydrogenase iron-sulfur subunit: sdhB (APA386B_1516); succinate dehydrogenase cytochrome b subunit: sdhC (APA386B_1513); succinate dehydrogenase membrane anchor subunit: sdhD (APA386B_1514).
- Pyruvate => (S)-2-Acetolactate. (S)-2-Acetolactate + CO2 <=> 2 Pyruvate (R00226, EC 2.2.1.6). Catalysed by acetolactate synthase I/II/III large subunit: ilvB (APA386B_836), budB (APA386B_1863); acetolactate synthase I/III small subunit: ilvH (APA386B_835).
- (S)-2-Acetolactate => (R)-Acetoin. (S)-2-Acetolactate <=> (R)-Acetoin + CO2 (R02948, EC 4.1.1.5). Catalysed by acetolactate decarboxylase: aldC (APA386B_1862).
- Pyruvate => Acetyl-CoA. 2 Reduced ferredoxin + Acetyl-CoA + CO2 + 2 H+ <=> 2 Oxidized ferredoxin + Pyruvate + CoA (R01196, EC 1.2.7.1). Catalysed by pyruvate-ferredoxin/flavodoxin oxidoreductase: nifJ (APA386B_338).
- Maleic acid <=> Fumarate (R01087, EC 5.2.1.1). Catalysed by maleate isomerase: maiA (APA386B_1207).
- Succinyl-CoA <=> Succinate. Succinyl-CoA + Acetate <=> Acetyl-CoA + Succinate (R10343, EC 2.8.3.18). Catalysed by succinyl-CoA:acetate CoA-transferase: aarC (APA386B_2589).

[Compounds on the reference map, across all species]
Pyruvate; Acetyl-CoA; L-Glutamate; 2-Oxoglutarate; Succinate; Succinyl-CoA; Fumarate; Methanol; Butanoyl-CoA; Acetoacetate; Acetone; Succinate semialdehyde; Butanoic acid; Acetoacetyl-CoA; 4-Aminobutanoate; (S)-3-Hydroxy-3-methylglutaryl-CoA; (R)-Malate; Diacetyl; (R)-Acetoin; Crotonoyl-CoA; 4-Hydroxybutanoic acid; (R)-3-Hydroxybutanoate; (S)-3-Hydroxybutanoyl-CoA; Maleic acid; Butanal; (S)-Acetoin; Propan-2-ol; Vinylacetyl-CoA; Glutaconyl-1-CoA; Butanoylphosphate; 2-Hydroxyglutarate; (R,R)-Butane-2,3-diol; (S,S)-Butane-2,3-diol; 2-Hydroxyglutaryl-CoA; (R)-3-Hydroxybutanoyl-CoA; (R)-3-((R)-3-Hydroxybutanoyloxy)butanoate; (S)-2-Acetolactate; 1-Butanol; Poly-beta-hydroxybutyrate; 3-Butynoate; 3-Butyn-1-al; 3-Butyn-1-ol; 4-Hydroxybutyryl-CoA; Methyl acetate; meso-2,3-Butanediol; Propane; Butane

Name of this pathway: Butanoate metabolism - Acetobacter pasteurianus 386B
KEGG pathway apk00650
Class: Metabolism > Carbohydrate metabolism

[Related pathways]
- Glycolysis / Gluconeogenesis; Citrate cycle (TCA cycle); Alanine, aspartate and glutamate metabolism; Arginine and proline metabolism; Pyruvate metabolism; Vitamin B6 metabolism
